B_longum_NCC2705 (cumbof/muODE): butanol and isobutanol biosynthesis (engineered)
Organism: an organism or community that the file does not name
27 reactions and 7 genes.

1. pyruvate:thiamin diphosphate acetaldehydetransferase (decarboxylating) (rxn00011_c0), EC 2.2.1.6
   Pyruvate + H+ + TPP → CO2 + 2-Hydroxyethyl-ThPP  (cytosol)
   Genes: NC_004307_2_1018
   KEGG R00014; MetaNetX MNXR102428

2. Ethanol:NAD+ oxidoreductase (rxn00543_c0), EC 1.1.1.1
   NAD + Ethanol ⇌ H+ + NADH + Acetaldehyde  (cytosol)
   Genes: NC_004307_2_1599 or NC_004307_2_1693
   KEGG R00754; MetaNetX MNXR95725

3. (2R,3S)-3-methylmalate:NAD+ oxidoreductase (rxn00735_c0), EC 1.1.1.85
   NAD + D-erythro-3-Methylmalate → CO2 + NADH + 2-Oxobutyrate  (cytosol)
   Genes: NC_004307_2_918
   KEGG R00994; MetaNetX MNXR106779

4. Glycerol:NAD+ oxidoreductase (rxn00763_c0), EC 1.1.1.1
   NAD + Glycerol ⇌ H+ + NADH + D-Glyceraldehyde  (cytosol)
   Genes: NC_004307_2_1011 or NC_004307_2_132 or NC_004307_2_1599 or NC_004307_2_1693 or NC_004307_2_978
   KEGG R01036; MetaNetX MNXR95709

5. Retinol:NAD+ oxidoreductase (rxn01530_c0), EC 1.1.1.1
   NAD + Retinol ⇌ H+ + NADH + Retinal  (cytosol)
   Genes: NC_004307_2_1599 or NC_004307_2_1693
   KEGG R02124; MetaNetX MNXR103439

6. (R)-Mevalonate:NAD+ oxidoreductase (rxn01608_c0), EC 1.1.1.1
   NADH + Mevaldate → NAD + Mevalonic acid  (cytosol)
   Genes: NC_004307_2_1599 or NC_004307_2_1693
   KEGG R02246; MetaNetX MNXR107403

7. Propane-1,3-diol:NAD+ 1-oxidoreductase (rxn01710_c0), EC 1.1.1.1
   H+ + NADH + Propanal ⇌ NAD + Optal  (cytosol)
   Genes: NC_004307_2_1599 or NC_004307_2_1693
   KEGG R02377; MetaNetX MNXR95727

8. Phenylethylalcohol:NAD+ oxidoreductase (rxn01902_c0), EC 1.1.1.1
   NAD + 2-phenylethanol ⇌ H+ + NADH + alpha-Tolualdehyde  (cytosol)
   Genes: NC_004307_2_1599 or NC_004307_2_1693
   KEGG R02611; MetaNetX MNXR95722

9. rxn02527 (rxn02527_c0), EC 1.1.1.-
   H+ + NADH + Butanal ⇌ NAD + n-Butanol  (cytosol)
   Genes: NC_004307_2_1599 or NC_004307_2_1693
   KEGG R03544; MetaNetX MNXR95728

10. (3S)-3-Methyl-2-oxopentanoate carboxy-lyase (rxn02748_c0), EC 4.1.1.72
   H+ + 3MOP → CO2 + 2-Methylbutanal  (cytosol)
   KEGG R03894; MetaNetX MNXR94925

11. 4-Hydroxyphenylethanol:NAD+ oxidoreductase (rxn02996_c0), EC 1.1.1.1
   NAD + Tyrosol ⇌ H+ + NADH + 4-Hydroxyphenylacetaldehyde  (cytosol)
   Genes: NC_004307_2_1599 or NC_004307_2_1693
   KEGG R04304; MetaNetX MNXR108795

12. 3-Isopropylmalate:NAD+ oxidoreductase (rxn03062_c0), EC 1.1.1.85
   NAD + 3-Isopropylmalate ⇌ H+ + NADH + 2-isopropyl-3-oxosuccinate  (cytosol)
   Genes: NC_004307_2_918
   KEGG R04426; MetaNetX MNXR100878

13. rxn03282 (rxn03282_c0), EC 1.1.1.1
   NAD + 5beta-Cholestane-3alpha,7alpha,26-triol ⇌ H+ + NADH + 3alpha,7alpha-Dihydroxy-5beta-cholestan-26-al  (cytosol)
   Genes: NC_004307_2_1599 or NC_004307_2_1693
   KEGG R04805; MetaNetX MNXR109129

14. 3,4-Dihydroxyphenylethyleneglycol:NAD+ oxidoreductase (rxn03333_c0), EC 1.1.1.1
   NAD + 3,4-Dihydroxyphenylethyleneglycol ⇌ H+ + NADH + 3,4-Dihydroxymandelaldehyde  (cytosol)
   Genes: NC_004307_2_1599 or NC_004307_2_1693
   KEGG R04880; MetaNetX MNXR94833

15. 3-Methylbutanol:NAD(P) oxidoreductase (rxn03955_c0), EC 1.1.1.1
   NAD + Isoamyl alcohol ⇌ H+ + NADH + 3-Methylbutanal  (cytosol)
   Genes: NC_004307_2_1599 or NC_004307_2_1693
   MetaNetX MNXR95720

16. 1-hydroxymethylnaphthalene:NAD+ oxidoreductase (rxn04726_c0), EC 1.1.1.1
   NAD + 1-Naphthalenemethanol ⇌ H+ + NADH + 1-Naphthaldehyde  (cytosol)
   Genes: NC_004307_2_1599 or NC_004307_2_1693
   KEGG R06917; MetaNetX MNXR110642

17. (2-naphthyl)methanol:NAD+ oxidoreductase (rxn04736_c0), EC 1.1.1.1
   NAD + (2-Naphthyl)methanol ⇌ H+ + NADH + 2-Naphthaldehyde  (cytosol)
   Genes: NC_004307_2_1599 or NC_004307_2_1693
   KEGG R06927; MetaNetX MNXR110652

18. Trichloroethanol:NAD+ oxidoreductase (rxn04908_c0), EC 1.1.1.1
   H+ + NADH + Chloral hydrate → H2O + NAD + Trichloroethanol  (cytosol)
   Genes: NC_004307_2_1599 or NC_004307_2_1693
   KEGG R07105; MetaNetX MNXR110813

19. 3-isopropylmalate dehydrogenase (rxn11245_c0), EC 1.1.1.85
   NAD + 3-Isopropylmalate → CO2 + NADH + 4MOP  (cytosol)
   Genes: NC_004307_2_918
   KEGG R10052; MetaNetX MNXR113436

20. 4-Methyl-2-oxopentanoate decarboxylase (rxn13209_c0), EC 4.1.1.72
   H+ + 4MOP → CO2 + 3-Methylbutanal  (cytosol)
   MetaNetX MNXR95033

21. alcophosphamide:NAD+ oxidoreductase (rxn11809_c0), EC 1.1.1.1
   H+ + NADH + Aldophosphamide ⇌ NAD + Alcophosphamide  (cytosol)
   Genes: NC_004307_2_1599 or NC_004307_2_1693
   KEGG R08281; MetaNetX MNXR111836

22. 2-phenyl-1,3-propanediol monocarbamate:NAD+ oxidoreductase (rxn11834_c0), EC 1.1.1.1
   NAD + 2-Phenyl-1,3-propanediol monocarbamate ⇌ H+ + NADH + 3-Carbamoyl-2-phenylpropionaldehyde  (cytosol)
   Genes: NC_004307_2_1599 or NC_004307_2_1693
   KEGG R08306; MetaNetX MNXR111858

23. 4-hydroxy-5-phenyltetrahydro-1,3-oxazin-2-one:NAD+ oxidoreductase (rxn11838_c0), EC 1.1.1.1
   NAD + 4-Hydroxy-5-phenyltetrahydro-1,3-oxazin-2-one ⇌ H+ + NADH + 5-Phenyl-1,3-oxazinane-2,4-dione  (cytosol)
   Genes: NC_004307_2_1599 or NC_004307_2_1693
   KEGG R08310; MetaNetX MNXR111862

24. 3-Methyl-2-oxobutanoate decarboxylase (rxn13203_c0), EC 4.1.1.72
   CO2 + 2-methylpropanal → H+ + 3-Methyl-2-oxobutanoate  (cytosol)
   MetaNetX MNXR94922

25. aldehyde dehydrogenase (isobutyl alcohol, NAD) (rxn13224_c0), EC 1.1.1.1
   H+ + NADH + 2-methylpropanal → NAD + Isobutyl alcohol  (cytosol)
   Genes: NC_004307_2_1599 or NC_004307_2_1693
   MetaNetX MNXR95718

26. trans-3-Chloro-2-propene-1-ol:NAD+ oxidoreductase (rxn14054_c0), EC 1.1.1.1
   NAD + trans-3-Chloro-2-propene-1-ol ⇌ H+ + NADH + 3-Chloroallyl aldehyde  (cytosol)
   Genes: NC_004307_2_1599 or NC_004307_2_1693
   KEGG R05233; MetaNetX MNXR109409

27. cis-3-Chloro-2-propene-1-ol:NAD+ oxidoreductase (rxn14089_c0), EC 1.1.1.1
   NAD + cis-3-Chloro-2-propene-1-ol ⇌ H+ + NADH + cis-3-Chloroallyl aldehyde  (cytosol)
   Genes: NC_004307_2_1599 or NC_004307_2_1693
   KEGG R05234; MetaNetX MNXR109410